One subsystem of AGORA2 Citrobacter freundii 4 7 47CFAA, a genome-scale metabolic model of Citrobacter freundii 4 7 47CFAA, version 2.01: 3 reactions and 3 genes.

- 3-Hydroxy-OPC4-CoA + Nicotinamide adenine dinucleotide <=> 3-Oxo-OPC4-CoA + proton + Nicotinamide adenine dinucleotide - reduced in the cytosol. 3-Hydroxy-OPC4-CoA :NAD+ Oxidoreductase, encoded by HMPREF9428_RS05670 or HMPREF9428_RS01130 or HMPREF9428_RS15770.
- 3-Hydroxy-OPC6-CoA + Nicotinamide adenine dinucleotide <=> 3-Oxo-OPC6-CoA + proton + Nicotinamide adenine dinucleotide - reduced in the cytosol. 3-Hydroxy-OPC6-CoA:NAD+ Oxidoreductase, encoded by HMPREF9428_RS15770 or HMPREF9428_RS05670 or HMPREF9428_RS01130.
- 3-Hydroxy-OPC8-CoA + Nicotinamide adenine dinucleotide <=> 3-Oxo-OPC8-CoA + proton + Nicotinamide adenine dinucleotide - reduced in the cytosol. 3-Hydroxy-OPC8-CoA:NAD+ Oxidoreductase, encoded by HMPREF9428_RS15770 or HMPREF9428_RS05670 or HMPREF9428_RS01130.

Genes: HMPREF9428_RS05670, HMPREF9428_RS01130, HMPREF9428_RS15770

Subsystem: Fatty acid biosynthesis